17522 (SBRG/Pseudomonas_putida_GEMs): Cell Envelope Biosynthesis, Lipid A Biosynthesis
Organism: an organism or community that the file does not name
11 reactions and 9 genes.
The model file names no subsystems; reactions are grouped by the subsystem or pathway that their identifiers have in BiGG, VMH, KEGG or MetaCyc, so a group may be only a fragment of its pathway.

1. Tetraacyldisaccharide 4 kinase, EC 2.7.1.130
   ATP + Lipid A Disaccharide dode and decanoyl -> ADP + H+ + Lipid IV A pseudomonas 2 3 2 3 Bis beta hydroxydeca dodecayl D glucosaminyl 1 6 beta D glucosamine 1 4 bisphosphate  (cytosol)
   Genes: PP_1900

2. Endotoxin Synthesis lauroyl transferase kdo independent
   Dodecanoyl-ACP (n-C12:0ACP) + Lipid IV A pseudomonas 2 3 2 3 Bis beta hydroxydeca dodecayl D glucosaminyl 1 6 beta D glucosamine 1 4 bisphosphate -> Acyl carrier protein + Lipid IV A with laurate  (cytosol)
   Genes: PP_0063 or PP_1735

3. Endotoxin Synthesis myristoyl transferase 2 kdo independent
   Dodecanoyl-ACP (n-C12:0ACP) + Lipid IV A with laurate -> Acyl carrier protein + Lipid A without kdo  (cytosol)
   Genes: PP_0063 or PP_1735

4. 3 deoxy D manno octulosonic acid transferase
   CMP-3-deoxy-D-manno-octulosonate + Lipid IV A pseudomonas 2 3 2 3 Bis beta hydroxydeca dodecayl D glucosaminyl 1 6 beta D glucosamine 1 4 bisphosphate -> CMP + H+ + KDO lipid IV A pseudomonas  (cytosol)
   Genes: PP_4928

5. 3 deoxy D manno octulosonic acid transferase
   CMP-3-deoxy-D-manno-octulosonate + KDO lipid IV A pseudomonas -> CMP + H+ + KDO 2 lipid IV A pseudomonas  (cytosol)
   Genes: PP_4928

6. Endotoxin Synthesis lauroyl transferase
   Dodecanoyl-ACP (n-C12:0ACP) + KDO 2 lipid IV A pseudomonas -> Acyl carrier protein + KDO 2 lipid IV A kt with laurate  (cytosol)
   Genes: PP_1735 or PP_0063

7. Endotoxin Synthesis myristoyl transferase
   Dodecanoyl-ACP (n-C12:0ACP) + KDO 2 lipid IV A kt with laurate -> Acyl carrier protein + KDO 2 lipid A  (cytosol)
   Genes: PP_0063 or PP_1735

8. Kdo 2 hexa acyl lipid A hydroxylase
   2 2-Oxoglutarate + KDO 2 lipid A + 2 O2 -> 2 CO2 + KDO 2 lipid A hydroxilated + 2 Succinate  (cytosol)
   Genes: PP_2423 or PP_4570

9. heptosyltransferase I LPS core synthesis
   ADP-L-glycero-D-manno-heptose + KDO 2 lipid A hydroxilated -> ADP + H+ + Heptosyl kdo2 lipidA from pseudomonas  (cytosol)
   Genes: PP_0342

10. heptosyltransferase II LPS core synthesis
   ADP-L-glycero-D-manno-heptose + Heptosyl kdo2 lipidA from pseudomonas -> ADP + H+ + Heptosyl heptosyl kdo2 lipidA from pseudomonas  (cytosol)
   Genes: PP_0341

11. UDP sugar hydrolase pseudomonas specific
   H2O + UDP 2 3 3 hydroxydode decanoyl glucosamine -> 2 H+ + 2 3 3 hydroxydode decanoyl beta D glucosaminyl 1 phosphate + UMP  (cytosol)
   Genes: PP_2902